One subsystem of 1712665.0 (lanl/friendlyNets), a genome-scale metabolic model of Agathobacter ruminis: 7 reactions and 5 genes.
The model file names no subsystems; reactions are grouped by the subsystem or pathway that their identifiers have in BiGG, VMH, KEGG or MetaCyc, so a group may be only a fragment of its pathway.

1. UDP-N-acetylmuramoyl-L-alanyl-D-glutamyl-L-lysine:alanyl-D-alanine, EC 6.3.2.10
   Ala-Ala + UDP-N-acetylmuramoyl-L-alanyl-gamma-D-glutamyl-L-lysine + ATP → ADP + Phosphate + H+ + UDPMurAc(oyl-L-Ala-D-gamma-Glu-L-Lys-D-Ala-D-Ala)  (cytosol)
   Genes: WP_099386919.1

2. UDPMurAc(oyl-L-Ala-D-gamma-Glu-L-Lys-D-Ala-D-Ala):undecaprenyl-phosphate phospho-N-acetylmuramoyl-pentapeptide-transferase, EC 2.7.8.13
   Undecaprenylphosphate + UDPMurAc(oyl-L-Ala-D-gamma-Glu-L-Lys-D-Ala-D-Ala) ⇌ MurAc(oyl-L-Ala-D-gamma-Glu-L-Lys-D-Ala-D-Ala)-diphospho- undecaprenol + UMP  (cytosol)
   Genes: WP_099385530.1

3. UDP-N-acetylmuramoyl-L-alanyl-gamma-D-glutamyl-meso-2,6-diaminopimeloyl-D-alanyl-D-alanine:undecaprenyl-phosphate phospho-N-acetylmuramoyl-pentapeptide-transferase, EC 2.7.8.13
   UDP-N-acetylmuramoyl-L-alanyl-D-glutamyl-6-carboxy-L-lysyl-D-alanyl- D-alanine + Undecaprenylphosphate ⇌ UMP + Undecaprenyl-diphospho-N-acetylmuramoyl-L-alanyl-D-glutamyl-meso-2-6-diaminopimeloyl-D-alanyl-D-alanine  (cytosol)
   Genes: WP_099385530.1

4. UDP-N-acetyl-D-glucosamine:undecaprenyl-diphospho-N-acetylmuramoyl-L-alanyl-gamma-D-glutamyl-meso-2,6-diaminopimeloyl-D-alanyl-D-alanine 4-beta-N-acetylglucosaminlytransferase, EC 2.4.1.227
   UDP-N-acetylglucosamine + Undecaprenyl-diphospho-N-acetylmuramoyl-L-alanyl-D-glutamyl-meso-2-6-diaminopimeloyl-D-alanyl-D-alanine ⇌ Undecaprenyl-diphospho-N-acetylmuramoyl--N-acetylglucosamine-L-ala-D-glu-meso-2-6-diaminopimeloyl-D-ala-D-ala + UDP  (cytosol)
   Genes: WP_031542598.1

5. UDP-N-acetyl-D-glucosamine:N-acetyl-alpha-D-muramyl(oyl-L-Ala-gamma-D-Glu-L-Lys-D-Ala-D-Ala)-diphosphoundecaprenol 4-beta-N-acetylglucosaminlytransferase, EC 2.4.1.227
   UDP-N-acetylglucosamine + MurAc(oyl-L-Ala-D-gamma-Glu-L-Lys-D-Ala-D-Ala)-diphospho- undecaprenol ⇌ UDP + Undecaprenyl-diphospho-N-acetylmuramoyl-(N-acetylglucosamine)-L-alanyl-gamma-D-glutamyl-L-lysyl-D-alanyl-D-alanine  (cytosol)
   Genes: WP_031542598.1

6. Undecaprenyl-diphospho-N-acetylmuramoyl-(N-acetylglucosamine)-L-alanyl-gamma-D-glutamyl-L-lysyl-D-alanyl-D-alanine:ammonia ligase (ADP-forming), EC 6.3.5.-
   Undecaprenyl-diphospho-N-acetylmuramoyl-(N-acetylglucosamine)-L-alanyl-gamma-D-glutamyl-L-lysyl-D-alanyl-D-alanine + ATP + NH3 → Undecaprenyl-diphospho-N-acetylmuramoyl-(N-acetylglucosamine)-L-alanyl-D-isoglutaminyl-L-lysyl-D-alanyl-D-alanine + ADP + Phosphate + H+  (cytosol)
   Genes: WP_099386818.1

7. Undecaprenyl-diphosphate phosphohydrolase, EC 3.6.1.27
   H2O + Bactoprenyl diphosphate → Phosphate + 2 H+ + Undecaprenylphosphate  (cytosol)
   Genes: WP_099385970.1

Subsystem: Peptidoglycan biosynthesis